One subsystem of filtered-Reactions.tbl (DriesClose/Validation-PaRMMoSaHN), a genome-scale metabolic model of an organism or community that the file does not name: 5 reactions and 1 gene.

- H2O + Glycerophosphocholine => H+ + Glycerol-3-phosphate + Choline in the cytosol. sn-Glycero-3-phosphocholine glycerophosphohydrolase (EC 3.1.4.46), encoded by NOEMGP_10485.
- H2O + sn-glycero-3-Phospho-1-inositol => H+ + Glycerol-3-phosphate + L-Inositol in the cytosol. 1-(sn-glycero-3-phospho)-1D-myo-inositol glycerophosphohydrolase (EC 3.1.4.46), encoded by NOEMGP_10485.
- H2O + Glycerophosphoethanolamine => H+ + Aminoethanol + Glycerol-3-phosphate in the cytosol. sn-Glycero-3-phosphoethanolamine glycerophosphohydrolase (EC 3.1.4.46), encoded by NOEMGP_10485.
- H2O + Glycerophosphoserine => H+ + L-Serine + Glycerol-3-phosphate in the cytosol. Glycerophosphodiester phosphodiesterase (Glycerophosphoserine) (EC 3.1.4.46), encoded by NOEMGP_10485.
- H2O + Glycerophosphoglycerol => H+ + Glycerol-3-phosphate + Glycerol in the cytosol. Glycerophosphodiester phosphodiesterase (Glycerophosphoglycerol) (EC 3.1.4.46), encoded by NOEMGP_10485.

Subsystem: anandamide biosynthesis I